One subsystem of agita_genomic (mishakula-group/Dechloromonas_agitata_GSM), a genome-scale metabolic model of an organism or community that the file does not name: 7 reactions and 2 genes.

1. Isocitrate:NAD+ oxidoreductase (decarboxylating), EC 1.1.1.87, 1.1.1.286
   NAD-c0 + Isocitrate-c0 -> CO2-c0 + NADH-c0 + 2-Oxoglutarate-c0  (cytosol)
   Genes: NZ_KI912532_1_104823_103774 or NZ_KI912532_1_2012452_2011376 Closed in the default model.

2. acetyl-CoA:2-oxoglutarate C-acetyltransferase (thioester-hydrolysing, carboxymethyl forming), EC 2.3.3.14, 4.1.3.21
   H+-c0 + CoA-c0 + Homocitrate <-> H2O-c0 + 2-Oxoglutarate-c0 + Acetyl-CoA-c0  (cytosol)

3. (1R,2S)-1-hydroxybutane-1,2,4-tricarboxylate:NAD+ oxidoreductase (decarboxylating), EC 1.1.1.87, 1.1.1.286
   NAD-c0 + Homoisocitrate-c0 <-> H+-c0 + NADH-c0 + Oxaloglutarate-c0  (cytosol)
   Genes: NZ_KI912532_1_104823_103774 or NZ_KI912532_1_2012452_2011376

4. (1R,2S)-1-hydroxybutane-1,2,4-tricarboxylate:NAD+ oxidoreductase (decarboxylating), EC 1.1.1.87, 1.1.1.286
   H+-c0 + Oxaloglutarate-c0 -> CO2-c0 + 2-Oxoadipate-c0  (cytosol)
   Genes: NZ_KI912532_1_104823_103774 or NZ_KI912532_1_2012452_2011376

5. (1R,2S)-1-hydroxybutane-1,2,4-tricarboxylate:NAD+ oxidoreductase (decarboxylating), EC 1.1.1.87, 1.1.1.286
   NAD-c0 + Homoisocitrate-c0 -> CO2-c0 + NADH-c0 + 2-Oxoadipate-c0  (cytosol)
   Genes: NZ_KI912532_1_104823_103774 or NZ_KI912532_1_2012452_2011376

6. Isocitrate:NAD+ oxidoreductase (decarboxylating), EC 1.1.1.87, 1.1.1.286
   NAD-c0 + D-threo-Isocitric acid -> CO2-c0 + NADH-c0 + 2-Oxoglutarate-c0  (cytosol)
   Genes: NZ_KI912532_1_104823_103774 or NZ_KI912532_1_2012452_2011376 Closed in the default model.

7. Isocitrate:NAD+ oxidoreductase (decarboxylating), EC 1.1.1.87, 1.1.1.286
   NAD-c0 + D-erythro-Isocitric acid -> CO2-c0 + NADH-c0 + 2-Oxoglutarate-c0  (cytosol)
   Genes: NZ_KI912532_1_104823_103774 or NZ_KI912532_1_2012452_2011376 Closed in the default model.

Genes: NZ_KI912532_1_104823_103774, NZ_KI912532_1_2012452_2011376

Subsystem: L-lysine biosynthesis IV